Organism: Homo sapiens
Category: Metabolic

Summary:
A triglyceride (TG, triacylglycerol, TAG, or triacylglyceride) is an ester derived from glycerol and three fatty acids. Triglycerides are the main constituents of body fat in humans and other animals, as well as vegetable fat. They are also present in the blood to enable the bidirectional transference of adipose fat and blood glucose from the liver, and are a major component of human skin oils. (Wikipedia) De novo biosynthesis of triglycerides is also known as the phosphatidic acid pathway, and it is mainly associated with the liver and adipose tissue. All membrane-localized enzymes are coloured dark green in the image. First, dihydroxyacetone phosphate (or glycerone phosphate) from glycolysis is used by the cytosolic enzyme glycerol-3-phosphate dehydrogenase [NAD(+)] to synthesize sn-glycerol 3-phosphate. Second, the mitochondrial outer membrane enzyme glycerol-3-phosphate acyltransferase esterifies an acyl-group to the sn-1 position of sn-glycerol 3-phosphate to form 1-acyl-sn-glycerol 3-phosphate (lysophosphatidic acid or LPA). The next three steps are localized to the endoplasmic reticulum membrane. The enzyme 1-acyl-sn-glycerol-3-phosphate acyltransferase converts LPA into phosphatidic acid (1,2-diacyl-sn-glycerol 3-phosphate) by esterifying an acyl-group to the sn-2 position of the glycerol backbone. Next, magnesium-dependent phosphatidate phosphatase catalyzes the conversion of phosphatidic acid into diacylglycerol. Last, the enzyme diacylglycerol O-acyltransferase synthesizes triacylglycerol from diacylglycerol and a fatty acyl-CoA.

Proteins:
Glycerol-3-phosphate acyltransferase 1, mitochondrial (GPAM, Q9HCL2); Glycerol-3-phosphate dehydrogenase [NAD(+)], cytoplasmic (GPD1, P21695); 1-acyl-sn-glycerol-3-phosphate acyltransferase alpha (AGPAT1, Q99943); Diacylglycerol O-acyltransferase 1 (DGAT1, O75907); Phosphatidate phosphatase LPIN1 (LPIN1, Q14693)

Metabolites:
Anteisoheneicosanoyl-CoA; Coenzyme A; DG(i-20:0/a-21:0/0:0); Dihydroxyacetone phosphate; Glycerol 3-phosphate; Hydrogen Ion; Isoeicosanoyl-CoA; Isohexadecanoyl-CoA; LPA(i-20:0/0:0); NAD; NADH; PA(i-20:0/a-21:0); Phosphate; TG(i-20:0/a-21:0/i-16:0); Water

Reactions and transport:
1. NADH + Dihydroxyacetone phosphate + Hydrogen Ion => NAD + Glycerol 3-phosphate; enzyme: Glycerol-3-phosphate dehydrogenase [NAD(+)], cytoplasmic (GPD1)
2. Isoeicosanoyl-CoA + Glycerol 3-phosphate => Coenzyme A + LPA(i-20:0/0:0); enzyme: Glycerol-3-phosphate acyltransferase 1, mitochondrial (GPAM)
3. LPA(i-20:0/0:0) + Anteisoheneicosanoyl-CoA => Coenzyme A + PA(i-20:0/a-21:0); enzyme: 1-acyl-sn-glycerol-3-phosphate acyltransferase alpha (AGPAT1)
4. PA(i-20:0/a-21:0) + Water => DG(i-20:0/a-21:0/0:0) + Phosphate; enzyme: Phosphatidate phosphatase LPIN1 (LPIN1)
5. Isohexadecanoyl-CoA + DG(i-20:0/a-21:0/0:0) => Coenzyme A + TG(i-20:0/a-21:0/i-16:0); enzyme: Diacylglycerol O-acyltransferase 1 (DGAT1)

Linked pathways:
Glycolysis via Dihydroxyacetone phosphate

References:
PMID 18238778, PMID 21873652, PMID 16214399, PMID 8944226, PMID 24549054, PMID 7772607, PMID 14702039, PMID 17974005

Pathway: De Novo Triacylglycerol Biosynthesis TG(i-20:0/a-21:0/i-16:0) (SMP0040323, PW041227)